A KEGG organism pathway
Organism: Ruegeria sp. TM1040 (Prokaryotes > Bacteria > Alphaproteobacteria > Ruegeria) (part 5 of 9)
Genes are placed on KEGG's reference pathway by orthology. The organism may not use every step.

## Reaction sequence 68 (genes listed for only part of it)
Step 2: Malonyl-[acp] methyl ester <=> 3-Ketoglutaryl-[acp] methyl ester. Malonyl-[acp] methyl ester + Malonyl-[acyl-carrier protein] <=> 3-Ketoglutaryl-[acp] methyl ester + CO2 + Acyl-carrier protein (R10115, EC 2.3.1.179, 2.3.1.41). Catalysed by 3-oxoacyl-[acyl-carrier-protein] synthase I: TM1040_0181; 3-oxoacyl-[acyl-carrier-protein] synthase II: TM1040_1054.
Step 3: 3-Ketoglutaryl-[acp] methyl ester <=> 3-Hydroxyglutaryl-[acp] methyl ester. 3-Ketoglutaryl-[acp] methyl ester + NADPH + H+ <=> 3-Hydroxyglutaryl-[acp] methyl ester + NADP+ (R10116, EC 1.1.1.100). Catalysed by 3-oxoacyl-[acyl-carrier protein] reductase: TM1040_1004, TM1040_1051, TM1040_1803.
Step 4: 3-Hydroxyglutaryl-[acp] methyl ester <=> Enoylglutaryl-[acp] methyl ester. 3-Hydroxyglutaryl-[acp] methyl ester <=> Enoylglutaryl-[acp] methyl ester + H2O (R10117, EC 4.2.1.59). Catalysed by 3-hydroxyacyl-[acyl-carrier-protein] dehydratase: TM1040_1405.
Step 5: Enoylglutaryl-[acp] methyl ester <=> Glutaryl-[acp] methyl ester. Enoylglutaryl-[acp] methyl ester + NADPH + H+ <=> Glutaryl-[acp] methyl ester + NADP+ (R10118, EC 1.3.1.10). Catalysed by enoyl-[acyl-carrier protein] reductase I: TM1040_0180, TM1040_1147.
Step 6: Glutaryl-[acp] methyl ester <=> 3-Ketopimeloyl-[acp] methyl ester. Glutaryl-[acp] methyl ester + Malonyl-[acyl-carrier protein] <=> 3-Ketopimeloyl-[acp] methyl ester + CO2 + Acyl-carrier protein (R10119, EC 2.3.1.179, 2.3.1.41). Catalysed by 3-oxoacyl-[acyl-carrier-protein] synthase I: TM1040_0181; 3-oxoacyl-[acyl-carrier-protein] synthase II: TM1040_1054.
Step 7: 3-Ketopimeloyl-[acp] methyl ester <=> 3-Hydroxypimeloyl-[acp] methyl ester. 3-Ketopimeloyl-[acp] methyl ester + NADPH + H+ <=> 3-Hydroxypimeloyl-[acp] methyl ester + NADP+ (R10120, EC 1.1.1.100). Catalysed by 3-oxoacyl-[acyl-carrier protein] reductase: TM1040_1004, TM1040_1051, TM1040_1803.
Step 8: 3-Hydroxypimeloyl-[acp] methyl ester <=> Enoylpimeloyl-[acp] methyl ester. 3-Hydroxypimeloyl-[acp] methyl ester <=> Enoylpimeloyl-[acp] methyl ester + H2O (R10121, EC 4.2.1.59). Catalysed by 3-hydroxyacyl-[acyl-carrier-protein] dehydratase: TM1040_1405.
Step 9: Enoylpimeloyl-[acp] methyl ester <=> Pimeloyl-[acyl-carrier protein] methyl ester. Enoylpimeloyl-[acp] methyl ester + NADPH + H+ <=> Pimeloyl-[acyl-carrier protein] methyl ester + NADP+ (R10122, EC 1.3.1.10). Catalysed by enoyl-[acyl-carrier protein] reductase I: TM1040_0180, TM1040_1147.
Step 10: Pimeloyl-[acyl-carrier protein] methyl ester <=> Pimeloyl-[acyl-carrier protein]. Reaction R09725. No gene is listed for this step.

## Reaction sequence 69 (genes listed for only part of it)
Step 1: Glycine <=> L-Serine. Reaction R00945 (TM1040_1579), as in step 1 of reaction sequence 33.
Step 2: L-Serine <=> Hydroxypyruvate. L-Serine + Glyoxylate <=> Hydroxypyruvate + Glycine (R00588, EC 2.6.1.45). Catalysed by alanine-glyoxylate transaminase / serine-glyoxylate transaminase / serine-pyruvate transaminase: TM1040_1983, TM1040_2699.
Step 3: Hydroxypyruvate <=> D-Glycerate. D-Glycerate + NAD+ <=> Hydroxypyruvate + NADH + H+ (R01388, EC 1.1.1.26, 1.1.1.81). Catalysed by glyoxylate reductase: TM1040_0480; glyoxylate/hydroxypyruvate reductase: TM1040_0466.
Step 4: D-Glycerate <=> 2-Phospho-D-glycerate. D-Glycerate + ATP <=> 2-Phospho-D-glycerate + ADP (R08572, EC 2.7.1.165). Catalysed by glycerate 2-kinase: TM1040_3471.
Step 5: 2-Phospho-D-glycerate <=> Phosphoenolpyruvate. Reaction R00658 (eno), as in step 2 of reaction sequence 13.
Step 6: Phosphoenolpyruvate <=> Oxaloacetate. Reaction R00345. No gene is listed for this step.
Step 7: Oxaloacetate <=> (S)-Malate. Reaction R00342 (TM1040_3517), as in step 10 of reaction sequence 4.
Step 8: (S)-Malate <=> L-Malyl-CoA. Reaction R01256. No gene is listed for this step.
Step 9: L-Malyl-CoA <=> Glyoxylate. Reaction R00473 (TM1040_3165), as in step 10 of reaction sequence 3.
Step 10: Glyoxylate <=> Glycine. Reaction R00588 (TM1040_1983, TM1040_2699), as in step 2 of reaction sequence 69.

## Reaction sequence 70 (genes listed for only part of it)
Step 1: L-Aspartate <=> 4-Phospho-L-aspartate. Reaction R00480 (TM1040_0554, TM1040_1934), as in step 1 of reaction sequence 8.
Step 2: 4-Phospho-L-aspartate <=> L-Aspartate 4-semialdehyde. Reaction R02291 (TM1040_3459), as in step 2 of reaction sequence 8.
Step 3: L-Aspartate 4-semialdehyde <=> L-Homoserine. L-Homoserine + NAD+ <=> L-Aspartate 4-semialdehyde + NADH + H+ (R01773, EC 1.1.1.3). Catalysed by homoserine dehydrogenase: TM1040_2164. Alternatively: L-Homoserine + NADP+ <=> L-Aspartate 4-semialdehyde + NADPH + H+ (R01775, EC 1.1.1.3). Catalysed by homoserine dehydrogenase: TM1040_2164.
Step 4: L-Homoserine <=> O-Succinyl-L-homoserine. Succinyl-CoA + L-Homoserine <=> CoA + O-Succinyl-L-homoserine (R01777, EC 2.3.1.46). Catalysed by homoserine O-succinyltransferase/O-acetyltransferase: TM1040_1379.
Step 5: O-Succinyl-L-homoserine <=> L-Cystathionine. Reaction R03260. No gene is listed for this step.
Step 6: From the product of step 3: L-Homoserine <=> O-Phospho-L-homoserine. Reaction R01771. No gene is listed for this step.
Step 7: O-Phospho-L-homoserine <=> L-Cystathionine. Reaction R13363. No gene is listed for this step.
Step 8: L-Cystathionine <=> L-Homocysteine. L-Cystathionine + H2O <=> L-Homocysteine + Ammonia + Pyruvate (R01286, EC 4.4.1.13). Catalysed by cysteine-S-conjugate beta-lyase: aminotransferase (TM1040_2581).
Step 9: L-Homocysteine <=> L-Methionine. 5-Methyltetrahydrofolate + L-Homocysteine <=> Tetrahydrofolate + L-Methionine (R00946, EC 2.1.1.13). Catalysed by 5-methyltetrahydrofolate--homocysteine methyltransferase: TM1040_1186, TM1040_1468, TM1040_3617, TM1040_3618.

## Reaction sequence 71
Step 1: L-Glutamine <=> Carbamoyl phosphate. 2 ATP + L-Glutamine + HCO3- + H2O <=> 2 ADP + Orthophosphate + L-Glutamate + Carbamoyl phosphate (R00575, EC 6.3.5.5). Catalysed by carbamoyl-phosphate synthase large subunit: TM1040_0632; carbamoyl-phosphate synthase small subunit: TM1040_2294.
Step 2: Carbamoyl phosphate <=> N-Carbamoyl-L-aspartate. Carbamoyl phosphate + L-Aspartate <=> Orthophosphate + N-Carbamoyl-L-aspartate (R01397, EC 2.1.3.2). Catalysed by aspartate carbamoyltransferase catalytic subunit: TM1040_3070.
Step 3: N-Carbamoyl-L-aspartate <=> (S)-Dihydroorotate. (S)-Dihydroorotate + H2O <=> N-Carbamoyl-L-aspartate (R01993, EC 3.5.2.3). Catalysed by dihydroorotase: TM1040_1776, TM1040_3072.
Step 4: (S)-Dihydroorotate <=> Orotate. (S)-Dihydroorotate + Quinone <=> Orotate + Hydroquinone (R01868, EC 1.3.5.2). Catalysed by dihydroorotate dehydrogenase: TM1040_1550.
Step 5: Orotate + 5-Phospho-alpha-D-ribose 1-diphosphate <=> Orotidine 5'-phosphate. Orotidine 5'-phosphate + Diphosphate <=> Orotate + 5-Phospho-alpha-D-ribose 1-diphosphate (R01870, EC 2.4.2.10). Catalysed by orotate phosphoribosyltransferase: TM1040_1777.
Step 6: Orotidine 5'-phosphate <=> UMP. Orotidine 5'-phosphate <=> UMP + CO2 (R00965, EC 4.1.1.23). Catalysed by orotidine-5'-phosphate decarboxylase: TM1040_0129.

## Reaction sequence 72 (genes listed for only part of it)
Step 1: L-Tryptophan <=> L-Formylkynurenine. L-Tryptophan + Oxygen <=> L-Formylkynurenine (R00678, EC 1.13.11.11). Catalysed by tryptophan 2,3-dioxygenase: TM1040_2226.
Step 2: L-Formylkynurenine <=> L-Kynurenine. Reaction R01959. No gene is listed for this step.
Step 3: L-Kynurenine <=> 3-Hydroxy-L-kynurenine. Reaction R01960. No gene is listed for this step.
Step 4: 3-Hydroxy-L-kynurenine <=> 3-Hydroxyanthranilate. 3-Hydroxy-L-kynurenine + H2O <=> 3-Hydroxyanthranilate + L-Alanine (R02668, EC 3.7.1.3). Catalysed by kynureninase: TM1040_2225.
Step 5: 3-Hydroxyanthranilate <=> 2-Amino-3-carboxymuconate semialdehyde. 3-Hydroxyanthranilate + Oxygen <=> 2-Amino-3-carboxymuconate semialdehyde (R02665, EC 1.13.11.6). Catalysed by 3-hydroxyanthranilate 3,4-dioxygenase: TM1040_1592.
Step 6: 2-Amino-3-carboxymuconate semialdehyde <=> Quinolinate. Quinolinate + H2O <=> 2-Amino-3-carboxymuconate semialdehyde (R04293). Non-enzymatic.
Step 7: Quinolinate <=> Nicotinate D-ribonucleotide. Reaction R03348 (TM1040_2248), as in step 3 of reaction sequence 16.
Step 8: Nicotinate D-ribonucleotide <=> Deamino-NAD+. Reaction R03005 (TM1040_2258), as in step 4 of reaction sequence 16.
Step 9: Deamino-NAD+ <=> NAD+. Reaction R00189 (TM1040_2278), as in step 5 of reaction sequence 16.

## Reaction sequence 73
Step 1: L-Tyrosine <=> 3-(4-Hydroxyphenyl)pyruvate. L-Tyrosine + 2-Oxoglutarate <=> 3-(4-Hydroxyphenyl)pyruvate + L-Glutamate (R00734, EC 2.6.1.1, 2.6.1.9). Catalysed by aspartate aminotransferase: TM1040_1734; aspartate aminotransferase: TM1040_2635; histidinol-phosphate aminotransferase: TM1040_1981, TM1040_2101.
Step 2: 3-(4-Hydroxyphenyl)pyruvate <=> Homogentisate. 3-(4-Hydroxyphenyl)pyruvate + Oxygen <=> Homogentisate + CO2 (R02521, EC 1.13.11.27). Catalysed by 4-hydroxyphenylpyruvate dioxygenase: TM1040_0582.
Step 3: Homogentisate <=> 4-Maleylacetoacetate. Homogentisate + Oxygen <=> 4-Maleylacetoacetate (R02519, EC 1.13.11.5). Catalysed by homogentisate 1,2-dioxygenase: TM1040_2621.
Step 4: 4-Maleylacetoacetate <=> 4-Fumarylacetoacetate (R03181, EC 5.2.1.2). Catalysed by maleylacetoacetate isomerase: TM1040_2626.
Step 5: 4-Fumarylacetoacetate <=> Acetoacetate + Fumarate. Acetoacetate + Fumarate <=> 4-Fumarylacetoacetate + H2O (R01364, EC 3.7.1.2). Catalysed by fumarylacetoacetase: TM1040_2622.

## Reaction sequence 74 (genes listed for only part of it)
Step 1: Chorismate <=> 4-Hydroxybenzoate. Reaction R01302. No gene is listed for this step.
Step 2: 4-Hydroxybenzoate + all-trans-Polyprenyl diphosphate <=> 4-Hydroxy-3-polyprenylbenzoate. all-trans-Polyprenyl diphosphate + 4-Hydroxybenzoate <=> 4-Hydroxy-3-polyprenylbenzoate + Diphosphate (R05000, EC 2.5.1.39). Catalysed by 4-hydroxybenzoate polyprenyltransferase: TM1040_3080.
Step 3: 4-Hydroxy-3-polyprenylbenzoate <=> 2-Polyprenylphenol. Reaction R04985. No gene is listed for this step.
Step 4: 2-Polyprenylphenol <=> 2-Polyprenyl-6-hydroxyphenol. Reaction R08768. No gene is listed for this step.
Step 5: 2-Polyprenyl-6-hydroxyphenol <=> 2-Polyprenyl-6-methoxyphenol. 2-Polyprenyl-6-hydroxyphenol + S-Adenosyl-L-methionine <=> 2-Polyprenyl-6-methoxyphenol + S-Adenosyl-L-homocysteine (R08769, EC 2.1.1.222). Catalysed by 2-polyprenyl-6-hydroxyphenyl methylase / 3-demethylubiquinone-9 3-methyltransferase: TM1040_2906.
Step 6: 2-Polyprenyl-6-methoxyphenol <=> 2-Methoxy-6-all-trans-polyprenyl-1,4-benzoquinol. 2-Polyprenyl-6-methoxyphenol + Oxygen <=> 2-Methoxy-6-all-trans-polyprenyl-1,4-benzoquinol + H2O (R12658, EC 1.14.13.-). Catalysed by 2-octaprenyl-6-methoxyphenol hydroxylase: TM1040_0057, TM1040_2299.
Step 7: 2-Methoxy-6-all-trans-polyprenyl-1,4-benzoquinol <=> 5-Methoxy-2-methyl-3-(all-trans-polyprenyl)benzene-1,4-diol. S-Adenosyl-L-methionine + 2-Methoxy-6-all-trans-polyprenyl-1,4-benzoquinol <=> S-Adenosyl-L-homocysteine + 5-Methoxy-2-methyl-3-(all-trans-polyprenyl)benzene-1,4-diol (R09737, EC 2.1.1.201). Catalysed by demethylmenaquinone methyltransferase / 2-methoxy-6-polyprenyl-1,4-benzoquinol methylase: TM1040_3028.
Step 8: 5-Methoxy-2-methyl-3-(all-trans-polyprenyl)benzene-1,4-diol <=> 3-Demethylubiquinol. Reaction R12067. No gene is listed for this step.
Step 9: 3-Demethylubiquinol <=> Ubiquinol. S-Adenosyl-L-methionine + 3-Demethylubiquinol <=> S-Adenosyl-L-homocysteine + Ubiquinol (R12657, EC 2.1.1.64). Catalysed by 2-polyprenyl-6-hydroxyphenyl methylase / 3-demethylubiquinone-9 3-methyltransferase: TM1040_2906.

## Reaction sequence 75 (genes listed for only part of it)
Step 1: D-Erythrose 4-phosphate <=> 4-Phospho-D-erythronate. Reaction R01825. No gene is listed for this step.
Step 2: 4-Phospho-D-erythronate <=> 2-Oxo-3-hydroxy-4-phosphobutanoate. Reaction R04210. No gene is listed for this step.
Step 3: 2-Oxo-3-hydroxy-4-phosphobutanoate <=> O-Phospho-4-hydroxy-L-threonine. O-Phospho-4-hydroxy-L-threonine + 2-Oxoglutarate <=> 2-Oxo-3-hydroxy-4-phosphobutanoate + L-Glutamate (R05085, EC 2.6.1.52). Catalysed by phosphoserine aminotransferase: TM1040_3020.
Step 4: O-Phospho-4-hydroxy-L-threonine <=> 2-Amino-3-oxo-4-phosphonooxybutyrate. O-Phospho-4-hydroxy-L-threonine + NAD+ <=> 2-Amino-3-oxo-4-phosphonooxybutyrate + NADH + H+ (R05681, EC 1.1.1.262). Catalysed by 4-hydroxythreonine-4-phosphate dehydrogenase: TM1040_0945.
Step 5: 2-Amino-3-oxo-4-phosphonooxybutyrate <=> 3-Amino-2-oxopropyl phosphate. 2-Amino-3-oxo-4-phosphonooxybutyrate <=> 3-Amino-2-oxopropyl phosphate + CO2 (R07406, EC 1.1.1.262). Catalysed by 4-hydroxythreonine-4-phosphate dehydrogenase: TM1040_0945.
Step 6: 3-Amino-2-oxopropyl phosphate <=> Pyridoxine phosphate. 3-Amino-2-oxopropyl phosphate + 1-Deoxy-D-xylulose 5-phosphate <=> Pyridoxine phosphate + Orthophosphate + 2 H2O (R05838, EC 2.6.99.2). Catalysed by pyridoxine 5-phosphate synthase: TM1040_2563.
Step 7: Pyridoxine phosphate <=> Pyridoxal phosphate. Pyridoxine phosphate + Oxygen <=> Hydrogen peroxide + Pyridoxal phosphate (R00278, EC 1.4.3.5). Catalysed by pyridoxamine 5'-phosphate oxidase: TM1040_1148.

## Reaction sequence 76 (genes listed for only part of it)
Step 1: Betaine <=> N,N-Dimethylglycine. Reaction R13016. No gene is listed for this step.
Step 2: N,N-Dimethylglycine <=> Sarcosine. N,N-Dimethylglycine + Tetrahydrofolate + Electron-transferring flavoprotein <=> Sarcosine + 5,10-Methylenetetrahydrofolate + Reduced electron-transferring flavoprotein (R01565, EC 1.5.8.4). Catalysed by dimethylglycine dehydrogenase: TM1040_0486, TM1040_1426, TM1040_2063.
Step 3: Sarcosine <=> Glycine. Sarcosine + H2O + Oxygen <=> Glycine + Formaldehyde + Hydrogen peroxide (R00610, EC 1.5.3.1). Catalysed by sarcosine oxidase, subunit alpha: TM1040_0971; sarcosine oxidase, subunit beta: TM1040_0969; sarcosine oxidase, subunit delta: TM1040_0970; sarcosine oxidase, subunit gamma: TM1040_0972. Alternatively: Sarcosine + Tetrahydrofolate + Oxygen <=> Glycine + 5,10-Methylenetetrahydrofolate + Hydrogen peroxide (R12967, EC 1.5.3.24). Catalysed by sarcosine oxidase, subunit alpha: TM1040_0971; sarcosine oxidase, subunit beta: TM1040_0969; sarcosine oxidase, subunit delta: TM1040_0970; sarcosine oxidase, subunit gamma: TM1040_0972.
Step 4: Glycine <=> L-Serine. Reaction R00945 (TM1040_1579), as in step 1 of reaction sequence 33.
Step 5: L-Serine <=> Pyruvate. L-Serine <=> Pyruvate + Ammonia (R00220, EC 4.3.1.17, 4.3.1.19). Catalysed by L-serine dehydratase: TM1040_1962; threonine dehydratase: TM1040_2885, TM1040_3011, TM1040_3568.

## Reaction sequence 77 (genes listed for only part of it)
Step 1: Sulfur-carrier protein <=> Adenylyl-[sulfur-carrier protein]. Reaction R07459. No gene is listed for this step.
Step 2: Adenylyl-[sulfur-carrier protein] <=> Thiocarboxy-[sulfur-carrier protein]. Reaction R07461. No gene is listed for this step.
Step 3: New starting compound: Glycine <=> Iminoglycine. Glycine + Oxygen <=> Iminoglycine + Hydrogen peroxide (R07463, EC 1.4.3.19). Catalysed by glycine oxidase: TM1040_0146, TM1040_3650.
Step 4: 1-Deoxy-D-xylulose 5-phosphate + Iminoglycine + Thiocarboxy-[sulfur-carrier protein] <=> 2-[(2R,5Z)-2-Carboxy-4-methylthiazol-5(2H)-ylidene]ethyl phosphate. 1-Deoxy-D-xylulose 5-phosphate + Iminoglycine + Thiocarboxy-[sulfur-carrier protein] <=> 2-[(2R,5Z)-2-Carboxy-4-methylthiazol-5(2H)-ylidene]ethyl phosphate + Sulfur-carrier protein + 2 H2O (R10247, EC 2.8.1.10). Catalysed by thiazole synthase: TM1040_3652.
Step 5: 2-[(2R,5Z)-2-Carboxy-4-methylthiazol-5(2H)-ylidene]ethyl phosphate <=> 2-(2-Carboxy-4-methylthiazol-5-yl)ethyl phosphate. Reaction R09977. No gene is listed for this step.
Step 6: New starting compound: Aminoimidazole ribotide <=> 4-Amino-2-methyl-5-(phosphooxymethyl)pyrimidine. Aminoimidazole ribotide + S-Adenosyl-L-methionine <=> 4-Amino-2-methyl-5-(phosphooxymethyl)pyrimidine + 5'-Deoxyadenosine + L-Methionine + Formate + CO (R03472, EC 4.1.99.17). Catalysed by phosphomethylpyrimidine synthase: TM1040_2054.
Step 7: 4-Amino-2-methyl-5-(phosphooxymethyl)pyrimidine <=> 4-Amino-5-hydroxymethyl-2-methylpyrimidine diphosphate. ATP + 4-Amino-2-methyl-5-(phosphooxymethyl)pyrimidine <=> ADP + 4-Amino-5-hydroxymethyl-2-methylpyrimidine diphosphate (R04509, EC 2.7.4.7). Catalysed by hydroxymethylpyrimidine/phosphomethylpyrimidine kinase: TM1040_3649.
Step 8: 4-Amino-5-hydroxymethyl-2-methylpyrimidine diphosphate + 2-(2-Carboxy-4-methylthiazol-5-yl)ethyl phosphate <=> Thiamin monophosphate. 4-Amino-5-hydroxymethyl-2-methylpyrimidine diphosphate + 2-(2-Carboxy-4-methylthiazol-5-yl)ethyl phosphate <=> Thiamin monophosphate + Diphosphate + CO2 (R10712, EC 2.5.1.3). Catalysed by thiamine-phosphate pyrophosphorylase: TM1040_1337, TM1040_3653.
Step 9: Thiamin monophosphate <=> Thiamin diphosphate. Reaction R00617. No gene is listed for this step.

## Reaction sequence 78 (genes listed for only part of it)
Step 1: L-Glutamate <=> 4-Aminobutanoate. Reaction R00261. No gene is listed for this step.
Step 2: 4-Aminobutanoate <=> Succinate semialdehyde. 4-Aminobutanoate + 2-Oxoglutarate <=> Succinate semialdehyde + L-Glutamate (R01648, EC 2.6.1.19). Catalysed by 4-aminobutyrate aminotransferase: TM1040_3262. Alternatively: 4-Aminobutanoate + Pyruvate <=> Succinate semialdehyde + L-Alanine (R10178, EC 2.6.1.96). Catalysed by 4-aminobutyrate---pyruvate transaminase: TM1040_2031.
Step 3: Succinate semialdehyde <=> Succinate. Succinate semialdehyde + NAD+ + H2O <=> Succinate + NADH + H+ (R00713, EC 1.2.1.16). Catalysed by succinate-semialdehyde dehydrogenase / glutarate-semialdehyde dehydrogenase: TM1040_1597, TM1040_2493, TM1040_3263. Alternatively: Succinate semialdehyde + NADP+ + H2O <=> Succinate + NADPH + H+ (R00714, EC 1.2.1.16, 1.2.1.79). Catalysed by succinate-semialdehyde dehydrogenase / glutarate-semialdehyde dehydrogenase: TM1040_1597, TM1040_2493, TM1040_3263.

## Reaction sequence 79
Step 1: Chorismate <=> Prephenate (R01715, EC 5.4.99.5). Catalysed by chorismate mutase: TM1040_2606.
Step 2: Prephenate <=> Phenylpyruvate. Prephenate <=> Phenylpyruvate + H2O + CO2 (R01373, EC 4.2.1.51). Catalysed by prephenate dehydratase: TM1040_2554.
Step 3: Phenylpyruvate <=> L-Phenylalanine. L-Phenylalanine + 2-Oxoglutarate <=> Phenylpyruvate + L-Glutamate (R00694, EC 2.6.1.1, 2.6.1.9). Catalysed by aspartate aminotransferase: TM1040_1734; aspartate aminotransferase: TM1040_2635; histidinol-phosphate aminotransferase: TM1040_1981, TM1040_2101.

## Reaction sequence 80 (genes listed for only part of it)
Step 1: L-Methionine <=> S-Adenosyl-L-methionine. Orthophosphate + Diphosphate + S-Adenosyl-L-methionine <=> ATP + L-Methionine + H2O (R00177, EC 2.5.1.6). Catalysed by S-adenosylmethionine synthetase: TM1040_0193.
Step 2: S-Adenosyl-L-methionine <=> S-Adenosyl-L-homocysteine. S-Adenosyl-L-methionine + DNA cytosine <=> S-Adenosyl-L-homocysteine + 5-Methylcytosine in DNA (R04858, EC 2.1.1.37). Catalysed by DNA (cytosine-5)-methyltransferase 1: prophage LambdaSo (TM1040_1691).
Step 3: S-Adenosyl-L-homocysteine <=> L-Homocysteine. S-Adenosyl-L-homocysteine + H2O <=> Adenosine + L-Homocysteine (R00192, EC 3.13.2.1). Catalysed by adenosylhomocysteinase: TM1040_2835.
Step 4: L-Serine + L-Homocysteine <=> L-Cystathionine. Reaction R01290. No gene is listed for this step.

## Reaction sequence 81 (genes listed for only part of it)
Step 1: L-Arginine <=> Agmatine. Reaction R00566. No gene is listed for this step.
Step 2: Agmatine <=> Putrescine. Agmatine + H2O <=> Putrescine + Urea (R01157, EC 3.5.3.11). Catalysed by agmatinase: TM1040_0938.
Step 3: New starting compound: S-Adenosyl-L-methionine <=> S-Adenosylmethioninamine. S-Adenosyl-L-methionine + H+ <=> S-Adenosylmethioninamine + CO2 (R00178, EC 4.1.1.50). Catalysed by S-adenosylmethionine decarboxylase: TM1040_1388.
Step 4: S-Adenosylmethioninamine + Putrescine <=> Spermidine. S-Adenosylmethioninamine + Putrescine <=> 5'-Methylthioadenosine + Spermidine (R01920, EC 2.5.1.16). Catalysed by spermidine synthase: TM1040_1389.

## Reaction sequence 82 (genes listed for only part of it)
Step 1: Putrescine <=> gamma-L-Glutamylputrescine. Reaction R07414. No gene is listed for this step.
Step 2: gamma-L-Glutamylputrescine <=> gamma-Glutamyl-gamma-aminobutyraldehyde. gamma-L-Glutamylputrescine + H2O + Oxygen <=> gamma-Glutamyl-gamma-aminobutyraldehyde + Ammonia + Hydrogen peroxide (R07415, EC 1.4.3.-). Catalysed by gamma-glutamylputrescine oxidase: TM1040_1839.
Step 3: gamma-Glutamyl-gamma-aminobutyraldehyde <=> 4-(L-gamma-Glutamylamino)butanoate. gamma-Glutamyl-gamma-aminobutyraldehyde + NAD+ + H2O <=> 4-(L-gamma-Glutamylamino)butanoate + NADH + H+ (R07417, EC 1.2.1.99). Catalysed by 4-(gamma-glutamylamino)butanal dehydrogenase: TM1040_3713. Alternatively: gamma-Glutamyl-gamma-aminobutyraldehyde + NADP+ + H2O <=> 4-(L-gamma-Glutamylamino)butanoate + NADPH + H+ (R07418, EC 1.2.1.99). Catalysed by 4-(gamma-glutamylamino)butanal dehydrogenase: TM1040_3713.
Step 4: 4-(L-gamma-Glutamylamino)butanoate <=> 4-Aminobutanoate. Reaction R07419. No gene is listed for this step.

## Reaction sequence 83 (genes listed for only part of it)
Step 1: D-Ribulose 5-phosphate <=> D-Arabinose 5-phosphate. D-Arabinose 5-phosphate <=> D-Ribulose 5-phosphate (R01530, EC 5.3.1.13). Catalysed by arabinose-5-phosphate isomerase: TM1040_3854.
Step 2: D-Arabinose 5-phosphate <=> 3-Deoxy-D-manno-octulosonate 8-phosphate. 3-Deoxy-D-manno-octulosonate 8-phosphate + Orthophosphate <=> Phosphoenolpyruvate + D-Arabinose 5-phosphate + H2O (R03254, EC 2.5.1.55). Catalysed by 2-dehydro-3-deoxyphosphooctonate aldolase (KDO 8-P synthase): TM1040_0653.
Step 3: 3-Deoxy-D-manno-octulosonate 8-phosphate <=> 3-Deoxy-D-manno-octulosonate. Reaction R03350. No gene is listed for this step.
Step 4: 3-Deoxy-D-manno-octulosonate <=> CMP-3-deoxy-D-manno-octulosonate. CTP + 3-Deoxy-D-manno-octulosonate <=> Diphosphate + CMP-3-deoxy-D-manno-octulosonate (R03351, EC 2.7.7.38). Catalysed by 3-deoxy-manno-octulosonate cytidylyltransferase (CMP-KDO synthetase): TM1040_0014.

## Reaction sequence 84 (genes listed for only part of it)
Step 1: L-Valine <=> 3-Methyl-2-oxobutanoic acid. Reaction R01214 (TM1040_2926, aminotransferase), as in step 5 of reaction sequence 5.
Step 2: 3-Methyl-2-oxobutanoic acid <=> 2-Dehydropantoate. 5,10-Methylenetetrahydrofolate + 3-Methyl-2-oxobutanoic acid + H2O <=> Tetrahydrofolate + 2-Dehydropantoate (R01226, EC 2.1.2.11). Catalysed by 3-methyl-2-oxobutanoate hydroxymethyltransferase: TM1040_3438.
Step 3: 2-Dehydropantoate <=> (R)-Pantoate. Reaction R02472. No gene is listed for this step.
Step 4: New starting compound: L-Aspartate <=> beta-Alanine. Reaction R00489. No gene is listed for this step.
Step 5: (R)-Pantoate + beta-Alanine <=> Pantothenate. ATP + (R)-Pantoate + beta-Alanine <=> AMP + Diphosphate + Pantothenate (R02473, EC 6.3.2.1). Catalysed by pantoate--beta-alanine ligase: TM1040_3439.

## Reaction sequence 85 (genes listed for only part of it)
Step 1: Pyruvate <=> (R)-2-Methylmalate. Reaction R07399. No gene is listed for this step.
Step 2: (R)-2-Methylmalate <=> 2-Methylmaleate. (R)-2-Methylmalate <=> 2-Methylmaleate + H2O (R03896, EC 4.2.1.35). Catalysed by 3-isopropylmalate/(R)-2-methylmalate dehydratase large subunit: TM1040_2508; 3-isopropylmalate/(R)-2-methylmalate dehydratase small subunit: TM1040_2509.
Step 3: 2-Methylmaleate <=> D-erythro-3-Methylmalate. 2-Methylmaleate + H2O <=> D-erythro-3-Methylmalate (R03898, EC 4.2.1.35). Catalysed by 3-isopropylmalate/(R)-2-methylmalate dehydratase large subunit: TM1040_2508; 3-isopropylmalate/(R)-2-methylmalate dehydratase small subunit: TM1040_2509.
Step 4: D-erythro-3-Methylmalate <=> 2-Oxobutanoate. 2-Oxobutanoate + CO2 + NADH + H+ <=> D-erythro-3-Methylmalate + NAD+ (R00994, EC 1.1.1.85). Catalysed by 3-isopropylmalate dehydrogenase: TM1040_3762.

## Reaction sequence 86 (genes listed for only part of it)
Step 1: Hydroxyproline <=> cis-4-Hydroxy-D-proline (R03296, EC 5.1.1.8). Catalysed by 4-hydroxyproline epimerase: TM1040_3199.
Step 2: cis-4-Hydroxy-D-proline <=> 1-Pyrroline-4-hydroxy-2-carboxylate. Reaction R11428. No gene is listed for this step.
Step 3: 1-Pyrroline-4-hydroxy-2-carboxylate <=> 2,5-Dioxopentanoate. 1-Pyrroline-4-hydroxy-2-carboxylate + H2O <=> 2,5-Dioxopentanoate + Ammonia (R02280, EC 3.5.4.22). Catalysed by 1-pyrroline-4-hydroxy-2-carboxylate deaminase: TM1040_3198.
Step 4: 2,5-Dioxopentanoate <=> 2-Oxoglutarate. 2,5-Dioxopentanoate + NADP+ + H2O <=> 2-Oxoglutarate + NADPH + H+ (R00264, EC 1.2.1.26, 1.2.1.3). Catalysed by aldehyde dehydrogenase (NAD+): TM1040_0074, TM1040_0096, TM1040_0847, TM1040_3321; 2,5-dioxopentanoate dehydrogenase: TM1040_3325.

## Reaction sequence 87 (genes listed for only part of it)
Step 1: 5-(2-Hydroxyethyl)-4-methylthiazole <=> 4-Methyl-5-(2-phosphooxyethyl)thiazole. Reaction R04448. No gene is listed for this step.
Step 2: New starting compound: 4-Amino-5-hydroxymethyl-2-methylpyrimidine <=> 4-Amino-2-methyl-5-(phosphooxymethyl)pyrimidine. ATP + 4-Amino-5-hydroxymethyl-2-methylpyrimidine <=> ADP + 4-Amino-2-methyl-5-(phosphooxymethyl)pyrimidine (R03471, EC 2.7.1.49). Catalysed by hydroxymethylpyrimidine/phosphomethylpyrimidine kinase: TM1040_3649.
Step 3: 4-Amino-2-methyl-5-(phosphooxymethyl)pyrimidine <=> 4-Amino-5-hydroxymethyl-2-methylpyrimidine diphosphate. Reaction R04509 (TM1040_3649), as in step 7 of reaction sequence 77.
Step 4: 4-Amino-5-hydroxymethyl-2-methylpyrimidine diphosphate + 4-Methyl-5-(2-phosphooxyethyl)thiazole <=> Thiamin monophosphate. 4-Amino-5-hydroxymethyl-2-methylpyrimidine diphosphate + 4-Methyl-5-(2-phosphooxyethyl)thiazole <=> Diphosphate + Thiamin monophosphate (R03223, EC 2.5.1.3). Catalysed by thiamine-phosphate pyrophosphorylase: TM1040_1337, TM1040_3653.

## Reaction sequence 88 (genes listed for only part of it)
Step 1: S,S-Dimethyl-beta-propiothetin <=> 3-(Methylthio)propanoate. S,S-Dimethyl-beta-propiothetin + Tetrahydrofolate <=> 3-(Methylthio)propanoate + 5-Methyltetrahydrofolate (R10333, EC 2.1.1.269). Catalysed by dimethylsulfoniopropionate demethylase: TM1040_1444.
Step 2: 3-(Methylthio)propanoate <=> 3-(Methylthio)propanoyl-CoA. ATP + 3-(Methylthio)propanoate + CoA <=> AMP + Diphosphate + 3-(Methylthio)propanoyl-CoA (R10820, EC 6.2.1.44). Catalysed by 3-(methylthio)propionyl---CoA ligase: TM1040_1170, TM1040_1565.
Step 3: 3-(Methylthio)propanoyl-CoA <=> 3-(Methylthio)acryloyl-CoA. 3-(Methylthio)propanoyl-CoA + Acceptor <=> 3-(Methylthio)acryloyl-CoA + Reduced acceptor (R11130, EC 1.3.99.41). Catalysed by 3-(methylsulfanyl)propanoyl-CoA dehydrogenase: TM1040_1557, TM1040_3059.
Step 4: 3-(Methylthio)acryloyl-CoA <=> Methanethiol + Acetaldehyde. Reaction R10936. No gene is listed for this step.

## Reaction sequence 89 (genes listed for only part of it)
Step 1: 1,6-Anhydro-N-acetyl-beta-muramate <=> N-Acetylmuramic acid 6-phosphate. ATP + 1,6-Anhydro-N-acetyl-beta-muramate + H2O <=> ADP + N-Acetylmuramic acid 6-phosphate (R12755, EC 2.7.1.170). Catalysed by anhydro-N-acetylmuramic acid kinase: TM1040_0924.
Step 2: N-Acetylmuramic acid 6-phosphate <=> N-Acetylmuramate. Reaction R11785. No gene is listed for this step.
Step 3: N-Acetylmuramate <=> N-Acetylmuramic acid alpha-1-phosphate. N-Acetylmuramate + ATP <=> N-Acetylmuramic acid alpha-1-phosphate + ADP (R11024, EC 2.7.1.221). Catalysed by N-acetylmuramate 1-kinase: TM1040_2843.
Step 4: N-Acetylmuramic acid alpha-1-phosphate <=> UDP-N-acetylmuramate. N-Acetylmuramic acid alpha-1-phosphate + UTP <=> UDP-N-acetylmuramate + Diphosphate (R11025, EC 2.7.7.99). Catalysed by N-acetyl-alpha-D-muramate 1-phosphate uridylyltransferase: TM1040_2844.

## Reaction sequence 90 (genes listed for only part of it)
Step 1: D-Galactose <=> alpha-D-Galactose (R10619, EC 5.1.3.3). Catalysed by aldose 1-epimerase: TM1040_0030.
Step 2: alpha-D-Galactose <=> alpha-D-Galactose 1-phosphate. Reaction R01092. No gene is listed for this step.
Step 3: alpha-D-Galactose 1-phosphate + UDP-glucose <=> UDP-alpha-D-galactose + D-Glucose 1-phosphate. Reaction R00955. No gene is listed for this step.
Step 4: UDP-alpha-D-galactose <=> UDP-glucose. UDP-glucose <=> UDP-alpha-D-galactose (R00291, EC 5.1.3.2). Catalysed by UDP-glucose 4-epimerase: TM1040_0016.

## Reaction sequence 91 (genes listed for only part of it)
Step 1: UDP-N-acetyl-alpha-D-glucosamine <=> UDP-N-acetyl-2-amino-2-deoxy-D-glucuronate. UDP-N-acetyl-alpha-D-glucosamine + 2 NAD+ + H2O <=> UDP-N-acetyl-2-amino-2-deoxy-D-glucuronate + 2 NADH + 2 H+ (R00421, EC 1.1.1.136). Catalysed by UDP-N-acetyl-D-glucosamine/UDP-N-acetyl-D-galactosamine dehydrogenase: TM1040_3606.
Step 2: UDP-N-acetyl-2-amino-2-deoxy-D-glucuronate <=> UDP-N-acetyl-D-galactosaminuronic acid. Reaction R08706. No gene is listed for this step.
Step 3: From the substrate of step 1: UDP-N-acetyl-alpha-D-glucosamine <=> UDP-N-acetyl-D-galactosamine. Reaction R00418. No gene is listed for this step.

Name of this pathway: Metabolic pathways - Ruegeria sp. TM1040
KEGG pathway sit01100
